Pathway: Sesquiterpenoid and triterpenoid biosynthesis - Burkholderia pseudomallei NAU35A-3
KEGG pathway bpsa00909
Organism: Burkholderia pseudomallei NAU35A-3 (Prokaryotes > Bacteria > Betaproteobacteria > Burkholderia)
Derived from the reference map by orthology, which does not show that the pathway is active here.
Class: Metabolism > Metabolism of terpenoids and polyketides

Sesquiterpenoids (C15 terpenoids) are a group of terpenoids consisting of three isoprene units. They are derive from farnesyl diphosphate (FPP) and can be cyclized to produce various skeletal structures. Sesquiterpenoid biosynthesis begins with the loss of diphosphate from FPP under the action of sesquiterpene synthesis enzymes, generating an allylic cation that is highly susceptible to intramolecular attacks. Cyclization of the farnesyl cation may take place onto either of the remaining double bonds with the result that 6-, 10-, or 11-membered rings may be formed. Many sesquiterpenoids have been isolated from plants, fungi, marine organisms, and Streptomyces species. This map shows a few examples of acyclic and cyclic sesquiterpenoids.

Reactions
- trans,trans-Farnesyl diphosphate => Presqualene diphosphate. 2 trans,trans-Farnesyl diphosphate <=> Diphosphate + Presqualene diphosphate (R00702, EC 2.5.1.21). Catalysed by farnesyl-diphosphate farnesyltransferase: BBU_5898.
- Presqualene diphosphate => Squalene. Presqualene diphosphate + NADPH + H+ <=> Diphosphate + Squalene + NADP+ (R02872, EC 2.5.1.21). Catalysed by farnesyl-diphosphate farnesyltransferase: BBU_5898.
- Squalene <=> Diploptene (R07322, EC 5.4.99.17). Catalysed by squalene-hopene/tetraprenyl-beta-curcumene cyclase: shc (BBU_3646).
- Squalene => Diplopterol. Squalene + H2O <=> Diplopterol (R07323, EC 4.2.1.129). Catalysed by squalene-hopene/tetraprenyl-beta-curcumene cyclase: shc.
